Folate Metabolism in an organism or community that the file does not name
Subsystem of SRR9222002.asm1 (Gibbons-Lab/2021_microbiome_course_data), a genome-scale metabolic model of an organism or community that the file does not name. It holds 18 reactions and 21 genes.
The model file names no subsystems; reactions are grouped by the subsystem or pathway that their identifiers have in BiGG, VMH, KEGG or MetaCyc, so a group may be only a fragment of its pathway.

- 2-Amino-4-hydroxy-6-(erythro-1,2,3-trihydroxypropyl)dihydropteridine triphosphate + 3 H2O => Dihydroneopterin + 2 H+ + 3 Phosphate in the cytosol. Alkaline phosphatase  Dihydroneopterin (EC 3.1.3.1), encoded by k141_20_144 or k141_68_13. KEGG R04620; MetaNetX MNXR139295.
- Folate + Nicotinamide adenine dinucleotide phosphate - reduced + H+ => 7,8-Dihydrofolate + Nicotinamide adenine dinucleotide phosphate in the cytosol. Folate reductase (EC 1.5.1.3), encoded by k141_23_55. Rhea 31103, 31104; KEGG R02236; MetaNetX MNXR97400.
- 5-Formiminotetrahydrofolate + 2 H+ => 5,10-Methenyltetrahydrofolate + Ammonium in the cytosol. Formimidoyltransferase cyclodeaminase reversible (EC 4.3.1.4), encoded by k141_23_149. Rhea 22736, 22737; KEGG R02302; MetaNetX MNXR99667.
- H2O + 5,10-Methenyltetrahydrofolate <=> 10-Formyltetrahydrofolate + H+ in the cytosol. Methenyltetrahydrofolate cyclohydrolase (EC 1.5.1.15, 3.5.4.9), encoded by k141_100_25 or k141_23_147 or k141_69_14. Rhea 23700, 23701; KEGG R01655; MetaNetX MNXR101748.
- 10-Formyltetrahydrofolate + H2O => Formate + H+ + 5,6,7,8-Tetrahydrofolate in the cytosol. Formyltetrahydrofolate deformylase (EC 3.5.1.10), encoded by k141_60_26. Rhea 19833, 19834; KEGG R00944; MetaNetX MNXR99669.
- ATP + Formate + 5,6,7,8-Tetrahydrofolate => 10-Formyltetrahydrofolate + ADP + Phosphate in the cytosol. Formate-tetrahydrofolate ligase (EC 6.3.4.3), encoded by k141_100_25 or k141_69_14. Rhea 20221, 20222; KEGG R00943; MetaNetX MNXR99672.
- Glycine + Nicotinamide adenine dinucleotide + 5,6,7,8-Tetrahydrofolate => CO2 + 5,10-Methylenetetrahydrofolate + Nicotinamide adenine dinucleotide - reduced + Ammonium in the cytosol. Glycine Cleavage System (EC 1.4.4.2, 1.8.1.4, 2.1.2.10), encoded by k141_68_4 or (k141_42_81 and k141_68_4 and k141_86_59) or (k141_24_41 and k141_42_81 and k141_43_82 and k141_68_4) or (k141_42_81 and k141_43_82 and k141_68_4 and k141_86_59). Rhea 27758, 27759; KEGG R01221; MetaNetX MNXR100330.
- 5,10-Methylenetetrahydrofolate + Nicotinamide adenine dinucleotide phosphate <=> 5,10-Methenyltetrahydrofolate + Nicotinamide adenine dinucleotide phosphate - reduced in the cytosol. Methylenetetrahydrofolate dehydrogenase (NADP) (EC 1.5.1.5), encoded by k141_100_25 or k141_69_14. Rhea 22812, 22813; KEGG R01220; MetaNetX MNXR101749.
- H2O + 5,10-Methenyltetrahydrofolate => 10-Formyltetrahydrofolate + H+ in the cytosol. Methenyltetrahydrofolate cyclohydrolase (EC 1.5.1.15, 3.5.4.9), encoded by k141_100_25. Rhea 23700, 23701; KEGG R01655; MetaNetX MNXR101748.
- H2O + 5,10-Methenyltetrahydrofolate => 5-Formyltetrahydrofolate + H+ in the cytosol. Tetrahydrofolate aminomethyltransferase (EC 2.1.2.10), encoded by k141_43_82 or k141_7_97. Rhea 34767, 34768; KEGG R02300; MetaNetX MNXR99614.
- 5-Formyltetrahydrofolate + H+ => H2O + 5,10-Methenyltetrahydrofolate in the cytosol. Aminomethyltransferase (EC 2.1.2.10), encoded by k141_43_82. Rhea 34767, 34768; KEGG R02300; MetaNetX MNXR99614.
- 5-Formyltetrahydrofolate + ATP => ADP + 5,10-Methenyltetrahydrofolate + Phosphate in the cytosol. 5 formethyltetrahydrofolate cyclo ligase (EC 6.3.3.2), encoded by k141_100_40. Rhea 10488, 10489; KEGG R02301; MetaNetX MNXR99668.
- 5-Formyltetrahydrofolate + L-Glutamate => N-Formyl-L-glutamate + 5,6,7,8-Tetrahydrofolate in the cytosol. 5-Formyltetrahydrofolate (EC 2.1.2.5), encoded by k141_23_149. Rhea 23240, 23241; KEGG R03189; MetaNetX MNXR100282.
- 5,10-Methylenetetrahydrofolate + Nicotinamide adenine dinucleotide => 5,10-Methenyltetrahydrofolate + Nicotinamide adenine dinucleotide - reduced in the cytosol. Methylenetetrahydrofolate dehydrogenase  NAD (EC 1.5.1.15), encoded by k141_100_25 or k141_100_54. Rhea 22892, 22893; KEGG R01218; MetaNetX MNXR101750.
- 2 H+ + 5,10-Methylenetetrahydrofolate + Nicotinamide adenine dinucleotide phosphate - reduced => 5-Methyltetrahydrofolate + Nicotinamide adenine dinucleotide phosphate in the cytosol. 5 10 methylenetetrahydrofolatereductase  NADPH (EC 1.5.1.20), encoded by k141_19_83. Rhea 19817, 19818; KEGG R01224; MetaNetX MNXR101752.
- Glycolaldehyde + H2O + Nicotinamide adenine dinucleotide => Glycolate + 2 H+ + Nicotinamide adenine dinucleotide - reduced in the cytosol. Glycolaldehyde dehydrogenase (EC 1.2.1.21), encoded by k141_8_17. Rhea 20001, 20002; KEGG R01333; MetaNetX MNXR100060.
- 2 Amino 4 hydroxy 6 hydroxymethyl 7 8 dihydropteridine + ATP => 2 Amino 4 hydroxy 6 hydroxymethyl 7 8 dihydropteridine diphosphate + AMP + H+ in the cytosol. 2-amino-4-hydroxy-6-hydroxymethyldihydropteridine diphosphokinase, encoded by k141_54_72 or k141_70_326 or k141_98_29. MetaNetX MNXR138523.
- 2 Amino 4 hydroxy 6 hydroxymethyl 7 8 dihydropteridine diphosphate + 4-Aminobenzoate => Dihydropteroate + Diphosphate in the cytosol. Dihydropteroate synthase (EC 2.5.1.15), encoded by k141_70_326. MetaNetX MNXR143108.